One subsystem of Gut microbiome atlas model msp_1444, a genome-scale metabolic model of Ruminococcaceae bacterium D5 (metagenomic species pangenome msp_1444): 4 reactions.
The model file names no subsystems; reactions are grouped by the subsystem or pathway that their identifiers have in BiGG, VMH, KEGG or MetaCyc, so a group may be only a fragment of its pathway.

- Crotonyl-CoA + FADH2 -> FAD + Butyryl-CoA in the cytosol. Butanoyl-CoA:oxygen 2-oxidoreductase (EC 1.3.3.6, 1.3.99.2, 1.3.99.3, 1.3.99.-), no gene assigned.
- FADH2 + (2E)-Hexenoyl-CoA -> FAD + Hexanoyl-CoA in the cytosol. Hexanoyl-CoA:(acceptor) 2,3-oxidoreductase (EC 1.3.3.6, 1.3.99.2, 1.3.99.3, 1.3.99.13, 1.3.99.-), no gene assigned.
- NADH + H+ + RCHO -> NAD + 1-Alcohol in the cytosol. primary_alcohol:NAD+ oxidoreductase (EC 1.1.1.1, 1.1.1.71), no gene assigned.
- NAD + Reduced rubredoxin <-> NADH + H+ + Oxidized rubredoxin in the cytosol. Rubredoxin:NAD+ oxidoreductase (EC 1.18.1.1, 1.18.1.4), no gene assigned.

Subsystem: Fatty Acid Degradation